target_model_Cluster23_nrps_ladderane (kaist-sbml/gem): Steroid degradation
Organism: an organism or community that the file does not name
3 reactions and 2 genes.

1. 5-androstene-3,17-dione delta5-delta4-isomerase
   androstenedione ⇌ 5-Androstene-3,17-dione  (cytoplasm)
   Genes: SVEN_RS22650

2. Cholesterol:oxygen oxidoreductase
   O2 + cholesterol ⇌ Cholest-4-en-3-one + Hydrogen peroxide  (cytoplasm)
   Genes: SVEN_RS01045

3. cholesterol:NAD+ 3-oxidoreductase;
   H+ + Cholest-4-en-3-one + NADH ⇌ cholesterol + NAD+  (cytoplasm)
   Genes: SVEN_RS22650